NT5002 (franciscozorrilla/melanie_screen_GEMs): Exchange and demand reactions
Organism: an organism or community that the file does not name
180 reactions.

Boundary reactions, extracellular space, both ways: D-Glucose; H2O; H+; 2-Phosphoglycolate; L-Leucine; 3'-AMP; 3'-cmp; 3'-GMP; 3 Hydroxyphenylacetic acid; 3-Hydroxypropanoate; 3-Methylbutanoic acid; L-alanine-D-glutamate-meso-2,6-diaminoheptanedioate; 3'-UMP; 4-Hydroxybenzoate; L-Alanine; Chloride; L-alanine-D-glutamate-meso-2,6-diaminoheptanedioate-D-alanine; L-Arabinose; Alpha-L-Arabinan (3 subunits); 4-Aminobutanoate; Acetaldehyde; Acetate; 4-Amino-4-deoxy-L-arabinose modified core oligosaccharide lipid A; Phosphate; R Acetoin; Adenosine; Inosine; Ammonium; L-Malate; L-Asparagine; D-Alanine; L-Glutamine; Glycine; L-Serine; L-Threonine; L-Arginine; Allantoin; Cys-Gly; Maltose; Maltotriose; Starch n=1200 repeat units (300 repeat units amylose, 900 repeat units amylopectin, corresponds to potatoe starch); Amylose (n=300 repeat units, alpha-1,4-glc); D Arabinose; Fe3+; L-Lysine; Ornithine; L-Aspartate; Potassium; L-Proline; Cellobiose; Methanol; Butyrate (n-C4:0); Benzoate; Calcium; Cellulose (n=4 repeating units); Citrate; Magnesium; Mn2+; Co2+; Zinc; Succinate; Formate; CO2; Cu2+; O2; L-Cystathionine; L-Glutamate; Cytidine; Deoxyadenosine; Deoxyinosine; Decanoate (n-C10:0); Deoxycytidine; Deoxyguanosine; Deoxyribose; D-Serine; Deoxyuridine; Celluose (n=500 repeating units, beta-1,4 glc); Phosphoethanolamine KDO(2)-lipid (A); D-Galacturonate; Ethanolamine; Ethanol; H2; Fe2+; Fe(III)dicitrate; Enterochelin; Fe-enterobactin; L-Fucose; Fumarate; Sn-Glycero-3-phosphoethanolamine; D-Galactose; Galactomannan(n=4 repeat units mannose, alpha-1,4 man); Galactomannan (n=600 repeat units mannose, alpha-1,4 man); Galactomannan(n=6 repeat units mannose, alpha-1,4 man); Galactitol; Glucomannan (n=4 repeat units, glc beta-1,4 man); Glucomannan (n=600 repeat units, glc beta-1,4 man); Glucomannan (n=6 repeat units, glc beta-1,4 man); D-Glucuronate; Beta-1,3/1,4-glucan (Barley, n=1500, Glc beta1->3,4 Glc); Beta-1,3/1,4-glucan (Barley, n=6, Glc beta1->3,4 Glc); Beta-1,3/1,4-glucan (Barley, n=4, Glc beta1->3,4 Glc); Glycerol 3-phosphate; Glycine betaine; Glycolate; Glycogen (n=1500 repeat units) (glc alpha 1,4/6 glc); Glycerol; 4-Amino-4-deoxy-L-arabinose modified core oligosaccharide lipid A (G. metallireducens, variant 2); Guanosine; Guanine; Hydrogen sulfide; 3-hydroxycinnamic acid; L-Histidine; 4-Hydroxyphenylacetate; 3-(3-hydroxy-phenyl)propionate; Hypoxanthine; Hexanoate (n-C6:0); Isobutyrate; L-Isoleucine; Myo-Inositol; KDO(2)-lipid IV(A); Alpha L Arabinan; Lactose; L-alanine-D-glutamate; L-alanine-L-glutamate; KDO(2)-lipid (A); L-Lactate; Laminaribiose; Laminarin (n=30 repeat units, beta -1,3 glc); L-Lyxose; Mannotetraose; Melibiose; L-Methionine; Molybdate; Undecaprenyl diphosphate; Methanesulfonate; Nicotinate; Nitrite; Nitrate; Nitric oxide; Uridine; (O16 antigen)x4 core oligosaccharide lipid A; Octanoate (n-C8:0); Phenylacetic acid; Propionate (n-C3:0); L-Prolinylglycine; Putrescine; Pullulan (n=1200 repeat units, alpha-1,4 and alph-1,6 bounds); Pyruvate; Sulfate; L-Valine.
Boundary reactions, extracellular space, both ways: Raffinose; Ribitol; Spermidine; Urea; D-Ribose; L-Rhamnose; Salmochelin-S4-Fe-III; Salmochelin-S4; D-Sorbitol; Sulfite; Sulfur; D-tartrate; Thymidine; Thymine; Toluene; Thiosulfate; Undecaprenyl phosphate; Xanthosine; Xylan (12 backbone units, 3 glcur side chain); Xylan (4 backbone units, 1 glcur side chain); Xylan (8 backbone units, 2 glcur side chain); Xylotriose; D-Xylose; Xylobiose.
Boundary reactions, cytosol, leaves the system: P-Cresol; 4-Hydroxy-benzyl alcohol; 5'-deoxyribose; Lipoate (protein bound); Molybdate; (2R,4S)-2-methyl-2,3,3,4-tetrahydroxytetrahydrofuran.